De Novo Triacylglycerol Biosynthesis TG(22:0/10:0/i-19:0) (PW143710)

Organism: Mus musculus
Category: Metabolic
Propagated by homology from PW036925

Summary:
A triglyceride (TG, triacylglycerol, TAG, or triacylglyceride) is an ester derived from glycerol and three fatty acids. Triglycerides are the main constituents of body fat in humans and other animals, as well as vegetable fat. They are also present in the blood to enable the bidirectional transference of adipose fat and blood glucose from the liver, and are a major component of human skin oils. (Wikipedia) De novo biosynthesis of triglycerides is also known as the phosphatidic acid pathway, and it is mainly associated with the liver and adipose tissue. All membrane-localized enzymes are coloured dark green in the image. First, dihydroxyacetone phosphate (or glycerone phosphate) from glycolysis is used by the cytosolic enzyme glycerol-3-phosphate dehydrogenase [NAD(+)] to synthesize sn-glycerol 3-phosphate. Second, the mitochondrial outer membrane enzyme glycerol-3-phosphate acyltransferase esterifies an acyl-group to the sn-1 position of sn-glycerol 3-phosphate to form 1-acyl-sn-glycerol 3-phosphate (lysophosphatidic acid or LPA). The next three steps are localized to the endoplasmic reticulum membrane. The enzyme 1-acyl-sn-glycerol-3-phosphate acyltransferase converts LPA into phosphatidic acid (1,2-diacyl-sn-glycerol 3-phosphate) by esterifying an acyl-group to the sn-2 position of the glycerol backbone. Next, magnesium-dependent phosphatidate phosphatase catalyzes the conversion of phosphatidic acid into diacylglycerol. Last, the enzyme diacylglycerol O-acyltransferase synthesizes triacylglycerol from diacylglycerol and a fatty acyl-CoA.

Reactions among these elements:
1. Dihydroxyacetone phosphate + NADH => Glycerol 3-phosphate + NAD; catalyst: Glycerol-3-phosphate dehydrogenase [NAD(+)], cytoplasmic (Gpd1)
2. Docosanoyl-CoA + Glycerol 3-phosphate => Coenzyme A + LysoPA(22:0/0:0); catalyst: Glycerol-3-phosphate acyltransferase (Gpam)
3. LysoPA(22:0/0:0) + Decanoyl-CoA => Coenzyme A + PA(22:0/10:0); catalyst: 1-Acyl-sn-glycerol-3-phosphate acyltransferase (Agpat2)
4. PA(22:0/10:0) + Water => DG(22:0/10:0/0:0) + Phosphate; catalyst: Phosphatidate phosphatase (Lpin1)
5. DG(22:0/10:0/0:0) + Isononadecanoyl-CoA => TG(22:0/10:0/i-19:0) + Coenzyme A; catalyst: Diacylglycerol O-acyltransferase

Proteins:
Glycerol-3-phosphate dehydrogenase [NAD(+)], cytoplasmic (Gpd1, P13707); Glycerol-3-phosphate dehydrogenase [NAD(+)], cytoplasmic (Gpd1, Q5DTS5); Glycerol-3-phosphate acyltransferase; 1-acyl-sn-glycerol-3-phosphate acyltransferase

Genes in the diagram:
Gpam, Agpat1, Lpin1, Dgat1

Metabolites:
Coenzyme A; Decanoyl-CoA; DG(22:0/10:0/0:0); Dihydroxyacetone phosphate; Docosanoyl-CoA; Glycerol 3-phosphate; Hydrogen Ion; Isononadecanoyl-CoA; LysoPA(22:0/0:0); NAD; NADH; PA(22:0/10:0); Phosphate; TG(22:0/10:0/i-19:0); Water